iJO1366_Shen2013 (zakandrewking/hindsight): tRNA Charging
Organism: Escherichia coli str. K-12 substr. MG1655
22 reactions and 24 genes.

reaction | equation | compartment | EC | gene rule | PMID
Alanyl-tRNA synthetase | TRNA(Ala) + ATP + L-Alanine -> Diphosphate + AMP + L-Alanyl-tRNA(Ala) | cytosol | 6.1.1.7 | alaS | -
Arginyl-tRNA synthetase | ATP + TRNA(Arg) + L-Arginine -> Diphosphate + L-Arginyl-tRNA(Arg) + AMP | cytosol | 6.1.1.19 | argS | -
Asparaginyl-tRNA synthetase | TRNA Asn + ATP + L-Asparagine -> AMP + L-Asparaginyl-tRNA(Asn) + Diphosphate | cytosol | 6.1.1.22 | asnS | -
Aspartyl-tRNA synthetase | ATP + L-Aspartate + TRNA(Asp) -> L-Aspartyl-tRNA(Asp) + Diphosphate + AMP | cytosol | 6.1.1.12, 6.1.1.23 | aspS | -
Cysteinyl-tRNA synthetase | L-Cysteine + ATP + TRNA(Cys) -> L-Cysteinyl-tRNA(Cys) + Diphosphate + AMP | cytosol | 6.1.1.15, 6.1.1.16 | cysS | -
Glutaminyl-tRNA synthetase | ATP + TRNA(Gln) + L-Glutamine -> L-Glutaminyl-tRNA(Gln) + Diphosphate + AMP | cytosol | 6.1.1.18 | glnS | -
Glycyl-tRNA synthetase | ATP + TRNA(Gly) + Glycine -> Glycyl-tRNA(Gly) + Diphosphate + AMP | cytosol | 6.1.1.14 | glyS and glyQ | -
Histidyl-tRNA synthetase | ATP + L-Histidine + TRNA(His) -> L-Histidyl-tRNA(His) + Diphosphate + AMP | cytosol | 6.1.1.21 | hisS | -
Isoleucyl-tRNA synthetase | TRNA(Ile) + ATP + L-Isoleucine -> L-Isoleucyl-tRNA(Ile) + Diphosphate + AMP | cytosol | 6.1.1.5 | ileS | -
Leucyl-tRNA synthetase | L-Leucine + ATP + TRNA(Leu) -> L-Leucyl-tRNA(Leu) + Diphosphate + AMP | cytosol | 6.1.1.4 | leuS | -
Lysyl-tRNA synthetase | TRNA(Lys) + L-Lysine + ATP -> Diphosphate + AMP + L-Lysine-tRNA (Lys) | cytosol | 6.1.1.6 | lysU or lysS | -
Methionyl-tRNA synthetase | ATP + L-Methionine + TRNA(Met) -> L-Methionyl-tRNA (Met) + Diphosphate + AMP | cytosol | 6.1.1.10 | metG | -
Methionyl-tRNA formyltransferase | 10-Formyltetrahydrofolate + L-Methionyl-tRNA (Met) -> H+ + N-Formylmethionyl-tRNA + 5,6,7,8-Tetrahydrofolate | cytosol | 2.1.2.9 | fmt | -
Phenylalanyl-tRNA synthetase | TRNA(Phe) + ATP + L-Phenylalanine -> Diphosphate + AMP + L-Phenylalanyl-tRNA(Phe) | cytosol | 6.1.1.20 | pheT and pheS | -
Prolyl-tRNA synthetase | ATP + TRNA(Pro) + L-Proline -> Diphosphate + L-Prolyl-tRNA(Pro) + AMP | cytosol | 6.1.1.15 | proS | -
Seryl-tRNA synthetase | ATP + L-Serine + TRNA(Ser) -> Diphosphate + L-Seryl-tRNA(Ser) + AMP | cytosol | 6.1.1.11 | serS | -
Seryl-tRNA synthetase (selenocystein) | TRNA(SeCys) + ATP + L-Serine -> Diphosphate + L-Seryl-tRNA(Sec) + AMP | cytosol | 6.1.1.11 | serS | -
Selenocysteine synthase | L-Seryl-tRNA(Sec) + Selenophosphate -> H+ + Phosphate + L-Selenocysteinyl-tRNA(Sec) | cytosol | 2.9.1.1 | selA | -
Threonyl-tRNA synthetase | ATP + L-Threonine + TRNA(Thr) -> L-Threonyl-tRNA(Thr) + Diphosphate + AMP | cytosol | 6.1.1.3 | thrS | -
Tryptophanyl-tRNA synthetase | ATP + TRNA(Trp) + L-Tryptophan -> Diphosphate + AMP + L-Tryptophanyl-tRNA(Trp) | cytosol | 6.1.1.2 | trpS | -
Tyrosyl-tRNA synthetase | ATP + TRNA(Tyr) + L-Tyrosine -> Diphosphate + L-Tyrosyl-tRNA(Tyr) + AMP | cytosol | 6.1.1.1 | tyrS | -
Valyl-tRNA synthetase | ATP + TRNA(Val) + L-Valine -> L-Valyl-tRNA(Val) + Diphosphate + AMP | cytosol | 6.1.1.9 | valS | -